1834196.0 (lanl/friendlyNets): Ascorbate and aldarate metabolism
Organism: Lachnoclostridium sp. YL32
6 reactions and 5 genes.
The model file names no subsystems; reactions are grouped by the subsystem or pathway that their identifiers have in BiGG, VMH, KEGG or MetaCyc, so a group may be only a fragment of its pathway.

1. galactarate hydro-lyase (5-dehydro-4-deoxy-D-glucarate-forming), EC 4.2.1.42
   D-Mucic acid => 5-Dehydro-4-deoxy-D-glucarate + H2O  (cytosol)
   Genes: WP_065547176.1

2. 5-Dehydro-4-deoxy-D-glucarate tartronate-semialdehyde-lyase, EC 4.1.2.20
   5-Dehydro-4-deoxy-D-glucarate <=> Pyruvate + Tartronate semialdehyde  (cytosol)
   Genes: WP_236945952.1

3. rxn02346, EC 4.1.2.20
   Pyruvate + Tartronate semialdehyde <=> 2-Dehydro-3-deoxy-D-glucarate  (cytosol)
   Genes: WP_236945952.1

4. D-glucarate hydro-lyase, EC 4.2.1.40
   D-Glucarate => 2-Dehydro-3-deoxy-D-glucarate + H2O  (cytosol)
   Genes: WP_065547180.1 or WP_065547175.1

5. L-ascorbate 6-phosphate lactonase, EC 3.1.1.-
   L-Ascorbate 6-phosphate + H2O => 3-keto-L-gulonate-6-phosphate  (cytosol)
   Genes: WP_065550955.1

6. D-Glucarate hydro-lyase, EC 4.2.1.40
   D-Glucarate => H2O + 5-Dehydro-4-deoxy-D-glucarate  (cytosol)
   Genes: WP_065547180.1 or WP_065547175.1